Model Exported from COBRA Toolbox (hongzhonglu/yeast_GEM_multi_omics_analysis): Transport [m, mm]
Organism: Saccharomyces cerevisiae S288C
6 reactions and 3 genes.

- H+ (s_0799) <=> H+ (s_3094) in the cytoplasm. H+ transport, mitochondrion-mitochondrial membrane, no gene assigned.
- glycerol 3-phosphate (s_0770) <=> glycerol 3-phosphate (s_3218) in the cytoplasm. glycerol 3-phosphate transport, mitochondrion-mitochondrial membrane, no gene assigned.
- CMP (s_0528) <=> CMP (s_3219) in the cytoplasm. CMP transport, mitochondrion-mitochondrial membrane, encoded by RIM2.
- CTP (s_0541) <=> CTP (s_3093) in the cytoplasm. CTP transport, mitochondrion-mitochondrial membrane, encoded by RIM2.
- phosphate (s_1326) <=> phosphate (s_3228) in the cytoplasm. phosphate transport, mitochondrion-mitochondrial membrane, encoded by PIC2 or MIR1.
- diphosphate (s_0636) <=> diphosphate (s_3095) in the cytoplasm. diphosphate transport, mitochondrion-mitochondrial membrane, no gene assigned.